Lactobacillus paralimentarius DSM 19674 (Tjmoutinho/Lactobacillus): D-Glutamine and D-glutamate metabolism
Organism: Companilactobacillus paralimentarius
3 reactions and 3 genes.
The model file names no subsystems; reactions are grouped by the subsystem or pathway that their identifiers have in BiGG, VMH, KEGG or MetaCyc, so a group may be only a fragment of its pathway.

1. glutamate racemase (rxn00193_c), EC 5.1.1.3
   L-Glutamate ⇌ D-Glutamate  (cytosol)
   Genes: 1423788_._3_._peg_._445 or 1423788_._3_._peg_._1425

2. UDP-N-acetylmuramoyl-L-alanine:D-glutamate ligase(ADP-forming) (rxn02008_c), EC 6.3.2.9
   ATP + D-Glutamate + UDP-N-acetylmuramoyl-L-alanine → ADP + Phosphate + H+ + UDP-N-acetylmuramoyl-L-alanyl-D-glutamate  (cytosol)
   Genes: 1423788_._3_._peg_._1751

3. UDP-N-acetylmuramate:L-alanine ligase (ADP-forming) (rxn02286_c), EC 6.3.2.8
   ATP + L-Alanine + UDP-MurNAc → ADP + Phosphate + H+ + UDP-N-acetylmuramoyl-L-alanine  (cytosol)

Genes: 1423788_._3_._peg_._1751, 1423788_._3_._peg_._445, 1423788_._3_._peg_._1425